One subsystem of KBase model GCF_000215705.1, a genome-scale metabolic model of Ramlibacter tataouinensis TTB310: 21 reactions and 35 genes.
The model file names no subsystems; reactions are grouped by the subsystem or pathway that their identifiers have in BiGG, VMH, KEGG or MetaCyc, so a group may be only a fragment of its pathway.

- ATP + L-Aspartate ⇌ ADP + 4-Phospho-L-aspartate in the cytosol. ATP:L-aspartate 4-phosphotransferase (EC 2.7.2.4), encoded by RTA_RS07910.
- NADPH + H+ + 4-Phospho-L-aspartate → NADP + Phosphate + L-Aspartate4-semialdehyde in the cytosol. L-Aspartate-4-semialdehyde:NADP+ oxidoreductase (phosphorylating) (EC 1.2.1.11), encoded by RTA_RS14430.
- NAD + L-Homoserine ⇌ NADH + H+ + L-Aspartate4-semialdehyde in the cytosol. L-Homoserine:NAD+ oxidoreductase (EC 1.1.1.3), encoded by RTA_RS12720 and RTA_RS12305 and RTA_RS06500.
- NADP + L-Homoserine ⇌ NADPH + H+ + L-Aspartate4-semialdehyde in the cytosol. L-Homoserine:NADP+ oxidoreductase (EC 1.1.1.3), encoded by RTA_RS12720 and RTA_RS12305 and RTA_RS06500.
- ATP + Glycerate ⇌ ADP + H+ + 3-Phosphoglycerate in the cytosol. ATP:(R)-glycerate 3-phosphotransferase (EC 2.7.1.31), encoded by RTA_RS16620.
- NAD + 3-Phosphoglycerate ⇌ NADH + H+ + 3-Phosphonooxypyruvate in the cytosol. 3-Phospho-D-glycerate:NAD+ 2-oxidoreductase (EC 1.1.1.95), encoded by RTA_RS18170 and RTA_RS11030 and RTA_RS05755 and RTA_RS07135 and RTA_RS03410 and RTA_RS11270 and RTA_RS16080 and RTA_RS08660 and RTA_RS00390.
- 2-Oxoglutarate + phosphoserine ⇌ L-Glutamate + 3-Phosphonooxypyruvate in the cytosol. 3-Phosphoserine:2-oxoglutarate aminotransferase (EC 2.6.1.52), encoded by RTA_RS14325.
- NADP + Glycerate ⇌ NADPH + H+ + Hydroxypyruvate in the cytosol. D-Glycerate:NADP+ 2-oxidoreductase (EC 1.1.1.79, 1.1.1.81), encoded by RTA_RS12595.
- NAD + Glycerate ⇌ NADH + H+ + Hydroxypyruvate in the cytosol. D-Glycerate:NAD+ 2-oxidoreductase (EC 1.1.1.26, 1.1.1.29, 1.1.1.81), encoded by RTA_RS12595.
- ATP + L-Homoserine ⇌ ADP + H+ + O-Phospho-L-homoserine in the cytosol. ATP:L-homoserine O-phosphotransferase (EC 2.7.1.39), encoded by RTA_RS06560.
- H2O + O-Phospho-L-homoserine → Phosphate + L-Threonine in the cytosol. O-phospho-L-homoserine phosphate-lyase (adding water;L-threonine-forming) (EC 4.2.3.1, 4.2.99.2), encoded by RTA_RS12290.
- L-Threonine → NH3 + 2-Oxobutyrate in the cytosol. L-threonine ammonia-lyase (2-oxobutanoate-forming) (EC 4.3.1.19), encoded by RTA_RS10865 or RTA_RS18050 or (RTA_RS02700 and RTA_RS00615).
- L-Threonine ⇌ Glycine + Acetaldehyde in the cytosol. L-threonine acetaldehyde-lyase (glycine-forming) (EC 4.1.2.5), encoded by RTA_RS18340.
- H2O + Glycine + 5-10-Methylenetetrahydrofolate ⇌ L-Serine + Tetrahydrofolate in the cytosol. 5,10-Methylenetetrahydrofolate:glycine hydroxymethyltransferase (EC 2.1.2.1), encoded by RTA_RS07845.
- L-Serine + Indoleglycerol phosphate → H2O + L-Tryptophan + Glyceraldehyde3-phosphate in the cytosol. L-serine hydro-lyase [adding 1-C-(indol-3-yl)glycerol 3-phosphate; L-tryptophan and glyceraldehyde-3-phosphate-forming] (EC 4.2.1.20), encoded by RTA_RS14455 and RTA_RS14450.
- Tetrahydrofolate + S-Aminomethyldihydrolipoylprotein → NH3 + 5-10-Methylenetetrahydrofolate + Dihydrolipolprotein in the cytosol. S-aminomethyldihydrolipoylprotein:(6S)-tetrahydrofolate aminomethyltransferase (ammonia-forming) (EC 2.1.2.10), encoded by RTA_RS07510 and RTA_RS07515.
- NAD + Dihydrolipolprotein ⇌ NADH + H+ + Lipoylprotein in the cytosol. dihydrolipoylprotein:NAD+ oxidoreductase (EC 1.8.1.4), encoded by (RTA_RS07510 and RTA_RS07505) or RTA_RS07510.
- Glycine + H+ + Lipoylprotein → CO2 + S-Aminomethyldihydrolipoylprotein in the cytosol. glycine:lipoylprotein oxidoreductase (decarboxylating and acceptor-aminomethylating) (EC 1.4.4.2), encoded by RTA_RS07505.
- H2O + O2 + Glycine → NH3 + H2O2 + Glyoxalate in the cytosol. glycine:oxygen oxidoreductase (deaminating) (EC 1.4.3.19, 1.4.3.2, 1.4.3.3), encoded by RTA_RS11625.
- H2O + phosphoserine → Phosphate + L-Serine in the cytosol. O-phospho-L-serine phosphohydrolase (EC 3.1.3.3), encoded by RTA_RS11380 or (RTA_RS08835 and RTA_RS14235).
- NAD + Choline ⇌ NADH + H+ + Betaine aldehyde in the cytosol. choline dehydrogenase (EC 1.1.1.1), encoded by RTA_RS01485.

Genes: RTA_RS07510, RTA_RS07505, RTA_RS07910, RTA_RS16620, RTA_RS07845, RTA_RS11625, RTA_RS12720, RTA_RS12305, RTA_RS06500, RTA_RS14430, RTA_RS10865, RTA_RS18050, RTA_RS02700, RTA_RS00615, RTA_RS12595, RTA_RS06560, RTA_RS11380, RTA_RS08835, RTA_RS14235, RTA_RS12290, RTA_RS18170, RTA_RS11030, RTA_RS05755, RTA_RS07135, RTA_RS03410, RTA_RS11270, RTA_RS16080, RTA_RS08660, RTA_RS00390, RTA_RS07515, RTA_RS18340, RTA_RS01485, RTA_RS14455, RTA_RS14450, RTA_RS14325

Subsystem: Glycine, serine and threonine metabolism